Sucrose utilization in Streptococcus thermophilus CNRZ1066
Subsystem of Streptococcus_thermophilus_CNRZ1066_SEED_model (yw595/SEED), a genome-scale metabolic model of Streptococcus thermophilus CNRZ1066. It holds 3 reactions and 2 genes.

1. Raffinose fructohydrolase (rxn01737), EC 3.2.1.26
   H2O + Melitose <-> D-Fructose + Melibiose  (cytosol)
   Genes: peg.497

2. Sucrose 6-phosphate fructohydrolase (rxn02760), EC 3.2.1.26
   H2O + 6-Phosphosucrose <-> D-glucose-6-phosphate + D-Fructose  (cytosol)
   Genes: peg.497

3. ATP:D-fructose 6-phosphotransferase (rxn00547), EC 2.7.1.1
   ATP + D-Fructose <-> ADP + D-fructose-6-phosphate  (cytosol)
   Genes: peg.495